Exopolysaccharide biosynthesis - Stutzerimonas stutzeri RCH2
KEGG pathway psh00543
Organism: Stutzerimonas stutzeri RCH2 (Prokaryotes > Bacteria > other Gammaproteobacteria > Stutzerimonas)
Derived from the reference map by orthology, which does not show that the pathway is active here.
Class: Metabolism > Glycan biosynthesis and metabolism

Extracellular polysaccharides or exopolysaccharides (EPS) are diverse macromolecules synthesized by microorganisms and secreted into the surrounding environment. Major parts of biofilms for bacterial communities are formed by exopolysaccharides, such as colonic acid, alginate, Psl polysaccharide, poly-N-acetyl-glucosamine and vibrio polysaccharide. Other examples of EPSs include amylovoran and stewartan in plant-pathogenic bacteria, as well as industrially used xanthan.

Genes:
- Psest_1836: hypothetical protein [K16710]
- Psest_2883: putative membrane protein involved in D-alanine export [K19294]
- Psest_1840: Undecaprenyl-phosphate glucose phosphotransferase [K20997]
- Psest_1249: serine O-acetyltransferase [K00640; EC 2.3.1.30]
- Psest_1267: serine O-acetyltransferase [K00640; EC 2.3.1.30]
